Cardiolipin Biosynthesis CL(16:0/20:4(5Z,8Z,11Z,14Z)/20:4(5Z,8Z,11Z,14Z)/18:1(9Z)) (SMP0077526, PW078542)

Organism: Bos taurus
Category: Metabolic

Steps:
1. NADH + Dihydroxyacetone phosphate + Hydrogen Ion => NAD + Glycerol 3-phosphate; catalyst: Glycerol-3-phosphate dehydrogenase [NAD(+)], cytoplasmic (GPD1)
2. Palmityl-CoA + Glycerol 3-phosphate => Coenzyme A + LPA(16:0/0:0); catalyst: Dihydroxyacetone phosphate acyltransferase (GNPAT)
3. Arachidonyl-CoA + LPA(16:0/0:0) => Coenzyme A + PA(16:0/20:4(5Z,8Z,11Z,14Z)); catalyst: 1-acyl-sn-glycerol-3-phosphate acyltransferase delta (AGPAT4)
4. Transport: PA(16:0/20:4(5Z,8Z,11Z,14Z)) [Mitochondrial Outer Membrane] => PA(16:0/20:4(5Z,8Z,11Z,14Z)) [Mitochondrial Inner Membrane]
5. Cytidine triphosphate + PA(16:0/20:4(5Z,8Z,11Z,14Z)) => CDP-DG(16:0/20:4(5Z,8Z,11Z,14Z)) + Pyrophosphate; catalyst: Phosphatidate cytidylyltransferase 2 (CDS2); EC 2.7.7.41
6. CDP-DG(16:0/20:4(5Z,8Z,11Z,14Z)) + Glycerol 3-phosphate => Cytidine monophosphate + PGP(16:0/20:4(5Z,8Z,11Z,14Z)); catalyst: CDP-diacylglycerol--glycerol-3-phosphate 3-phosphatidyltransferase, mitochondrial (PGS1); EC 2.7.8.5
7. Water + PGP(16:0/20:4(5Z,8Z,11Z,14Z)) => PG(16:0/20:4(5Z,8Z,11Z,14Z)) + Phosphate; catalyst: Protein tyrosine phosphatase, mitochondrial 1 (PTPMT1)
8. PG(16:0/20:4(5Z,8Z,11Z,14Z)) + CDP-DG(20:4(5Z,8Z,11Z,14Z)/18:1(9Z)) => Cytidine monophosphate + CL(16:0/20:4(5Z,8Z,11Z,14Z)/20:4(5Z,8Z,11Z,14Z)/18:1(9Z)); catalyst: CRLS1 protein (CRLS1)

Linked pathways:
Glycolysis via Dihydroxyacetone phosphate

Proteins:
Glycerol-3-phosphate dehydrogenase [NAD(+)], cytoplasmic (GPD1, Q5EA88); Phosphatidate cytidylyltransferase 2 (CDS2, A0JNC1); Dihydroxyacetone phosphate acyltransferase (GNPAT, A4IF87); CDP-diacylglycerol--glycerol-3-phosphate 3-phosphatidyltransferase, mitochondrial (PGS1, Q2KJ28); CRLS1 protein (CRLS1, A5PJS7); Protein tyrosine phosphatase, mitochondrial 1 (PTPMT1, Q2NKZ7); 1-acyl-sn-glycerol-3-phosphate acyltransferase delta (AGPAT4, Q5E9R2)

Metabolites:
Arachidonyl-CoA; CDP-DG(16:0/20:4(5Z,8Z,11Z,14Z)); CDP-DG(20:4(5Z,8Z,11Z,14Z)/18:1(9Z)); CL(16:0/20:4(5Z,8Z,11Z,14Z)/20:4(5Z,8Z,11Z,14Z)/18:1(9Z)); Coenzyme A; Cytidine monophosphate; Cytidine triphosphate; Dihydroxyacetone phosphate; Glycerol 3-phosphate; Hydrogen Ion; LPA(16:0/0:0); NAD; NADH; PA(16:0/20:4(5Z,8Z,11Z,14Z)); PG(16:0/20:4(5Z,8Z,11Z,14Z)); PGP(16:0/20:4(5Z,8Z,11Z,14Z)); Palmityl-CoA; Phosphate; Pyrophosphate; Water

Description:
Cardiolipin (CL) is an important component of the inner mitochondrial membrane where it constitutes about 20% of the total lipid composition. It is essential for the optimal function of numerous enzymes that are involved in mitochondrial energy metabolism. (Wikipedia) Cardiolipin biosynthesis occurs mainly in the mitochondria, but there also exists an alternative synthesis route for CDP-diacylglycerol that takes place in the endoplasmic reticulum. This second route may supplement this pathway. All membrane-localized enzymes are coloured dark green in the image. First, dihydroxyacetone phosphate (or glycerone phosphate) from glycolysis is used by the cytosolic enzyme glycerol-3-phosphate dehydrogenase [NAD(+)] to synthesize sn-glycerol 3-phosphate. Second, the mitochondrial outer membrane enzyme glycerol-3-phosphate acyltransferase esterifies an acyl-group to the sn-1 position of sn-glycerol 3-phosphate to form 1-acyl-sn-glycerol 3-phosphate (lysophosphatidic acid or LPA). Third, the enzyme 1-acyl-sn-glycerol-3-phosphate acyltransferase converts LPA into phosphatidic acid (PA or 1,2-diacyl-sn-glycerol 3-phosphate) by esterifying an acyl-group to the sn-2 position of the glycerol backbone. PA is then transferred to the inner mitochondrial membrane to continue cardiolipin synthesis. Fourth, magnesium-dependent phosphatidate cytidylyltransferase catalyzes the conversion of PA into CDP-diacylglycerol. Fifth, CDP-diacylglycerol--glycerol-3-phosphate 3-phosphatidyltransferase synthesizes phosphatidylglycerophosphate (PGP). Sixth, phosphatidylglycerophosphatase and protein-tyrosine phosphatase dephosphorylates PGP to form phosphatidylglycerol (PG). Last, cardiolipin synthase catalyzes the synthesis of cardiolipin by transferring a phosphatidyl group from a second CDP-diacylglycerol to PG. It requires a divalent metal cation cofactor.